Taurine and hypotaurine metabolism in Desulfotomaculum reducens (strain MI-1)
Subsystem of Path2Models BMID000000140929, a genome-scale metabolic model of Desulfotomaculum reducens (strain MI-1). It holds 4 reactions and 13 genes.
The model assigns no subsystems; reactions are grouped by the KEGG pathway of their KEGG reaction, so a group may be only a fragment of its pathway. Arrows are two-way because the pipeline did not curate directions.

- H2O + L-alanine zwitterion + NAD(+) ⇌ H(+) + NADH(2-) + NH4(+) + pyruvate in the intracellular. L-Alanine:NAD+ oxidoreductase (deaminating) (EC 1.4.1.1), encoded by Dred_2866 or MetaCyc_GHP6_2946_MONOMER. KEGG R00396.
- H2O + NAD(+) + L-glutamate ⇌ H(+) + NADH(2-) + NH4(+) + 2-oxoglutarate in the intracellular. L-glutamate:NAD+ oxidoreductase (deaminating) (EC 1.4.1.2, 1.4.1.3, 1.4.1.4), encoded by Dred_1071 or Dred_1148 or Dred_1696 or Dred_2804 or Dred_2969. KEGG R00243.
- CoA + acetyl phosphate(2-) ⇌ acetyl-CoA(4-) + phosphate in the intracellular. acetyl-CoA:phosphate acetyltransferase (EC 2.3.1.8), encoded by Dred_2095 or Dred_3265 or MetaCyc_GHP6_2153_MONOMER or MetaCyc_GHP6_3354_MONOMER. KEGG R00230.
- acetyl phosphate(2-) + ADP ⇌ acetate + ATP in the intracellular. ATP:acetate phosphotransferase (EC 2.7.2.1, 2.7.2.15), encoded by Dred_2094 or MetaCyc_GHP6_2152_MONOMER. KEGG R00315.